# Metabolic pathways - Budorcas taxicolor (takin) (part 10 of 15)
KEGG pathway btax01100
Organism: Budorcas taxicolor (takin) (Eukaryotes > Animals > Mammals > Artiodactyla)
The steps and any description are KEGG's general ones. This genome's genes are matched to them by orthology.

## Further reactions
- Heme <=> Biliverdin. Heme + 3 [Reduced NADPH---hemoprotein reductase] + 3 Oxygen <=> Biliverdin + CO + Fe2+ + 3 [Oxidized NADPH---hemoprotein reductase] + 3 H2O (R00311, EC 1.14.14.18). Catalysed by heme oxygenase 1: HMOX1 (128047624); heme oxygenase 2: HMOX2 (128070113).
- Heme <=> Cytochrome c. Cytochrome c <=> Apocytochrome c + Heme (R02480, EC 4.4.1.17). Catalysed by cytochrome c heme-lyase: 128070073.
- Heme <=> Heme O. Heme + H2O + trans,trans-Farnesyl diphosphate <=> Heme O + Diphosphate (R07411, EC 2.5.1.141). Catalysed by heme o synthase: 128065056.
- Heme O <=> Heme A. Heme O + H2O + 2 Acceptor <=> Heme A + 2 Reduced acceptor (R07412, EC 1.17.99.9). Catalysed by heme a synthase: COX15 (128067739).
- L-Proline <=> Hydroxyproline. L-Proline + 2-Oxoglutarate + Oxygen <=> Hydroxyproline + Succinate + CO2 (R01252, EC 1.14.11.2). Catalysed by prolyl 4-hydroxylase: P4HA1 (128047415), P4HA2 (128050340), 128050960, P4HA3 (128060332), 128071144.
- Hydroxyproline <=> L-1-Pyrroline-3-hydroxy-5-carboxylate. Hydroxyproline + NAD+ <=> L-1-Pyrroline-3-hydroxy-5-carboxylate + NADH + H+ (R03291, EC 1.5.1.2). Catalysed by pyrroline-5-carboxylate reductase: PYCR3, PYCR2, PYCR1.
- Hydroxyproline <=> L-1-Pyrroline-3-hydroxy-5-carboxylate. Hydroxyproline + NADP+ <=> L-1-Pyrroline-3-hydroxy-5-carboxylate + NADPH + H+ (R03293, EC 1.5.1.2). Catalysed by pyrroline-5-carboxylate reductase: PYCR3, PYCR2, PYCR1.
- Hydroxyproline <=> L-1-Pyrroline-3-hydroxy-5-carboxylate. Hydroxyproline + Quinone <=> L-1-Pyrroline-3-hydroxy-5-carboxylate + Hydroquinone (R03295, EC 1.5.5.3). Catalysed by hydroxyproline dehydrogenase: PRODH2 (128063762).
- alpha-D-Ribose 1-phosphate <=> D-Ribose 5-phosphate (R01057, EC 5.4.2.2, 5.4.2.7). Catalysed by phosphoglucomutase: PGM1, 128067329; phosphoglucomutase / phosphopentomutase: PGM2.
- UMP <=> UTP. UTP + H2O <=> UMP + Diphosphate (R00662, EC 3.6.1.9, 3.6.1.-). Catalysed by ectonucleotide pyrophosphatase/phosphodiesterase family member 1/3: ENPP1, ENPP3; putative bifunctional nucleoside triphosphate pyrophosphatase / methyltransferase: ASMTL.
- UMP <=> Uridine. UMP + H2O <=> Uridine + Orthophosphate (R00963, EC 3.1.3.5). Catalysed by 5'-nucleotidase: NT5C1A, NT5DC4, NT5C1B, NT5M, NT5C, NT5C2; 5'-nucleotidase: NT5E.
- UMP <=> Uridine. UTP + Uridine <=> UDP + UMP (R00967). Catalysed by uridine kinase: UCK2, UCK1, UCKL1.
- UMP <=> Uridine. GTP + Uridine <=> GDP + UMP (R00968, EC 2.7.1.48). Catalysed by uridine kinase: UCK2, UCK1, UCKL1.
- UMP <=> Uridine. ITP + Uridine <=> IDP + UMP (R00970). Catalysed by uridine kinase: UCK2, UCK1, UCKL1.
- UMP <=> Uridine. dGTP + Uridine <=> dGDP + UMP (R01880). Catalysed by uridine kinase: UCK2, UCK1, UCKL1.
- UMP <=> Uridine. dTTP + Uridine <=> dTDP + UMP (R02097). Catalysed by uridine kinase: UCK2, UCK1, UCKL1.
- UMP <=> Uridine. dCTP + Uridine <=> dCDP + UMP (R02327). Catalysed by uridine kinase: UCK2, UCK1, UCKL1.
- UMP <=> Uridine. dUTP + Uridine <=> dUDP + UMP (R02332). Catalysed by uridine kinase: UCK2, UCK1, UCKL1.
- Riboflavin <=> FMN. FMN + H2O <=> Riboflavin + Orthophosphate (R00548, EC 3.1.3.2). Catalysed by tartrate-resistant acid phosphatase type 5: ACP5 (128051448); low molecular weight phosphotyrosine protein phosphatase: ACP1; lysosomal acid phosphatase: ACP2 (128059804).
- FAD <=> FMN. FAD + H2O <=> AMP + FMN (R00160, EC 3.6.1.9). Catalysed by ectonucleotide pyrophosphatase/phosphodiesterase family member 1/3: ENPP1, ENPP3.
- Thiamin diphosphate <=> Thiamin monophosphate. Thiamin diphosphate + H2O <=> Thiamin monophosphate + Orthophosphate (R00615, EC 3.6.1.15). Catalysed by nucleoside-triphosphatase: NTPCR.
- Thiamin diphosphate <=> Thiamin triphosphate. Thiamin triphosphate + H2O <=> Thiamin diphosphate + Orthophosphate (R00618, EC 3.6.1.28). Catalysed by thiamine-triphosphatase: THTPA (128053874).
- Thiamin diphosphate <=> Thiamin triphosphate. Thiamin diphosphate + ADP <=> Thiamin triphosphate + AMP (R11319, EC 2.7.4.3). Catalysed by adenylate kinase: AK2, AK4, AK5, 128053383, AK1, AK8, AK7.
- 1-Phosphatidyl-D-myo-inositol <=> Inositol 1-phosphate. 1-Phosphatidyl-D-myo-inositol + H2O <=> Inositol 1-phosphate + 1,2-Diacyl-sn-glycerol (R03332, EC 3.1.4.11). Catalysed by phosphatidylinositol phospholipase C, gamma-1: PLCG1; phosphatidylinositol phospholipase C, delta: PLCD1, PLCD4, PLCD3; phosphatidylinositol phospholipase C, beta: PLCB2, PLCB1, PLCB4, PLCB3; phosphatidylinositol phospholipase C, gamma-2: PLCG2; phosphatidylinositol phospholipase C, epsilon: PLCE1; phosphatidylinositol phospholipase C, zeta: PLCZ1; phosphatidylinositol phospholipase C, eta: PLCH1, PLCH2.
- Inositol 1-phosphate <=> myo-Inositol. Inositol 1-phosphate + H2O <=> myo-Inositol + Orthophosphate (R01185, EC 3.1.3.25). Catalysed by myo-inositol-1(or 4)-monophosphatase: IMPA1, IMPA2.
- myo-Inositol + CDP-diacylglycerol <=> 1-Phosphatidyl-D-myo-inositol. CDP-diacylglycerol + myo-Inositol <=> CMP + 1-Phosphatidyl-D-myo-inositol (R01802, EC 2.7.8.11). Catalysed by CDP-diacylglycerol--inositol 3-phosphatidyltransferase: CDIPT (128070769).
- 1-Phosphatidyl-D-myo-inositol <=> 1-Phosphatidyl-1D-myo-inositol 3-phosphate. ATP + 1-Phosphatidyl-D-myo-inositol <=> ADP + 1-Phosphatidyl-1D-myo-inositol 3-phosphate (R03362, EC 2.7.1.137, 2.7.1.154). Catalysed by phosphatidylinositol 3-kinase: PIK3C3 (128067387); phosphatidylinositol-4-phosphate 3-kinase: PIK3C2G (128048299), PIK3C2A (128060229), PIK3C2B (128061331).
- 1-Phosphatidyl-D-myo-inositol <=> 1-Phosphatidyl-1D-myo-inositol 3-phosphate. 1-Phosphatidyl-1D-myo-inositol 3-phosphate + H2O <=> 1-Phosphatidyl-D-myo-inositol + Orthophosphate (R03363, EC 3.1.3.64, 3.1.3.67). Catalysed by myotubularin: MTM1 (128069830); phosphatidylinositol-3,4,5-trisphosphate 3-phosphatase and dual-specificity protein phosphatase PTEN: PTEN (128068055).
- 1-Phosphatidyl-D-myo-inositol <=> 1-Phosphatidyl-1D-myo-inositol 4-phosphate. 1-Phosphatidyl-1D-myo-inositol 4-phosphate + H2O <=> 1-Phosphatidyl-D-myo-inositol + Orthophosphate (R11680, EC 3.1.3.-). Catalysed by phosphatidylinositol 4-phosphatase: SACM1L (128044117); phosphatidylinositol 4-phosphatase: INPP5F (128067835).
- 1-Phosphatidyl-1D-myo-inositol 4-phosphate <=> 1-Phosphatidyl-D-myo-inositol 4,5-bisphosphate. 1-Phosphatidyl-D-myo-inositol 4,5-bisphosphate + H2O <=> 1-Phosphatidyl-1D-myo-inositol 4-phosphate + Orthophosphate (R04404, EC 3.1.3.36). Catalysed by inositol polyphosphate 5-phosphatase INPP5B/F: INPP5B (128044660), OCRL (128069793); inositol polyphosphate 5-phosphatase INPP5E: INPP5E (128055349); synaptojanin: SYNJ2 (128053048), SYNJ1 (128058154).
- 1-Phosphatidyl-1D-myo-inositol 4-phosphate <=> 1-Phosphatidyl-1D-myo-inositol 3,4-bisphosphate. ATP + 1-Phosphatidyl-1D-myo-inositol 4-phosphate <=> ADP + 1-Phosphatidyl-1D-myo-inositol 3,4-bisphosphate (R05795, EC 2.7.1.154). Catalysed by phosphatidylinositol-4-phosphate 3-kinase: PIK3C2G, PIK3C2A, PIK3C2B.
- 1-Phosphatidyl-1D-myo-inositol 3,4-bisphosphate <=> 1-Phosphatidyl-1D-myo-inositol 3-phosphate. 1-Phosphatidyl-1D-myo-inositol 3,4-bisphosphate + H2O <=> 1-Phosphatidyl-1D-myo-inositol 3-phosphate + Orthophosphate (R07299, EC 3.1.3.66). Catalysed by inositol polyphosphate-4-phosphatase: INPP4A, INPP4B.
- (GlcN)1 (Ino-P)1 <=> 6-(alpha-D-glucosaminyl)-1D-myo-inositol. G00144 + H2O <=> 6-(alpha-D-glucosaminyl)-1D-myo-inositol + Phosphatidate (R06623, EC 3.1.4.50). Catalysed by glycosylphosphatidylinositol phospholipase D: GPLD1 (128056464).
- (GlcN)1 (Ino(acyl)-P)1 (Man)3 (EtN)1 (P)1 <=> (GlcN)1 (Ino(acyl)-P)1 (Man)4 (EtN)1 (P)1. Dolichyl phosphate D-mannose + G00149 <=> Dolichyl phosphate + G00140 (R07129, EC 2.4.1.-). Catalysed by GPI mannosyltransferase 4: PIGZ (128050809).
- (GlcN)1 (Ino(acyl)-P)1 (Man)4 (EtN)1 (P)1 <=> (GlcN)1 (Ino(acyl)-P)1 (Man)4 (EtN)2 (P)2. Phosphatidylethanolamine + G00140 <=> 1,2-Diacyl-sn-glycerol + G00141 (R05923, EC 2.7.-.-). Catalysed by GPI ethanolamine phosphate transferase 2/3 subunit F: PIGF; GPI ethanolamine phosphate transferase 3 subunit O: PIGO.
- (GlcN)1 (Ino(acyl)-P)1 (Man)4 (EtN)2 (P)2 <=> (GlcN)1 (Ino(acyl)-P)1 (Man)4 (EtN)3 (P)3. Phosphatidylethanolamine + G00141 <=> 1,2-Diacyl-sn-glycerol + G00151 (R05924, EC 2.7.-.-). Catalysed by GPI ethanolamine phosphate transferase 2/3 subunit F: PIGF; ethanolamine phosphate transferase 2 subunit G: PIGG.
- Menaquinone <=> Menaquinol. Menaquinone + H+ + NADH <=> Menaquinol + NAD+ (R02964, EC 1.6.5.2). Catalysed by NAD(P)H dehydrogenase (quinone): NQO1 (128063342).
- 2-Polyprenyl-6-methoxyphenol <=> 2-Polyprenyl-6-methoxy-1,4-benzoquinone. 2-Polyprenyl-6-methoxyphenol + Oxygen <=> 2-Polyprenyl-6-methoxy-1,4-benzoquinone + H2O (R08773, EC 1.14.13.-). Catalysed by 4-hydroxy-3-polyprenylbenzoate 5-hydroxylase / 2-methoxy-6-polyprenylphenol 4-hydroxylase: COQ6.
- 2-Polyprenyl-6-methoxy-1,4-benzoquinone <=> 2-Polyprenyl-3-methyl-6-methoxy-1,4-benzoquinone. 2-Polyprenyl-6-methoxy-1,4-benzoquinone + S-Adenosyl-L-methionine <=> 2-Polyprenyl-3-methyl-6-methoxy-1,4-benzoquinone + S-Adenosyl-L-homocysteine (R08774). Catalysed by 2-methoxy-6-polyprenyl-1,4-benzoquinol methylase: COQ5.
- 2-Polyprenyl-3-methyl-6-methoxy-1,4-benzoquinone <=> 2-Polyprenyl-3-methyl-5-hydroxy-6-methoxy-1,4-benzoquinone. 2-Polyprenyl-3-methyl-6-methoxy-1,4-benzoquinone + Reduced acceptor + Oxygen <=> 2-Polyprenyl-3-methyl-5-hydroxy-6-methoxy-1,4-benzoquinone + Acceptor + H2O (R08775, EC 1.14.13.-). Catalysed by 3-demethoxyubiquinol 3-hydroxylase: COQ7.
- L-Homocysteine <=> L-Methionine. S-Methyl-L-methionine + L-Homocysteine <=> 2 L-Methionine (R11063, EC 2.1.1.10). Catalysed by homocysteine S-methyltransferase: BHMT2 (128054409).
- UDP-glucose <=> D-Glucose 1-phosphate. UDP-glucose + H2O <=> UMP + D-Glucose 1-phosphate (R00287, EC 3.6.1.9). Catalysed by ectonucleotide pyrophosphatase/phosphodiesterase family member 1/3: ENPP1, ENPP3.
- Sucrose <=> D-Glucose + D-Fructose. Sucrose + H2O <=> D-Fructose + D-Glucose (R00801, EC 3.2.1.10, 3.2.1.20, 3.2.1.48). Catalysed by sucrase-isomaltase: SI; maltase-glucoamylase: 128046312; lysosomal alpha-glucosidase: GAA (128064515); neutral alpha-glucosidase C: GANC (128053910).
- D-Glucose 1-phosphate <=> alpha-D-Glucose 1,6-bisphosphate. 3-Phospho-D-glyceroyl phosphate + D-Glucose 1-phosphate <=> 3-Phospho-D-glycerate + alpha-D-Glucose 1,6-bisphosphate (R01660, EC 2.7.1.106). Catalysed by glucose-1,6-bisphosphate synthase: PGM2L1 (128060544).
- alpha,alpha-Trehalose <=> D-Glucose. alpha,alpha-Trehalose + H2O <=> 2 D-Glucose (R00010, EC 3.2.1.28). Catalysed by alpha,alpha-trehalase: TREH (128060897).
- Cellobiose <=> D-Glucose. Cellobiose + H2O <=> 2 D-Glucose (R00306, EC 3.2.1.21). Catalysed by beta-glucosidase: 128049997.
- Cellodextrin <=> Cellobiose. Cellodextrin + (n-2) H2O <=> (n-2) D-Glucose + Cellobiose (R02887, EC 3.2.1.21). Catalysed by beta-glucosidase: 128049997.
- beta-D-Glucoside <=> D-Glucose. beta-D-Glucoside + H2O <=> D-Glucose + ROH (R03527, EC 3.2.1.21). Catalysed by beta-glucosidase: 128049997.
- UDP-glucuronate <=> D-Glucuronate. UDP-glucuronate + H2O <=> UDP + D-Glucuronate (R08615, EC 2.4.1.17). Catalysed by glucuronosyltransferase: 128045030, 128045629, 128045630, 128045641, 128045642, 128049381, 128049407, 128049411, 128049412, 128049413, 128049450, 128049646, 128049668, 128049669, 128049673, 128049693, 128049844, 128049854.
- D-Glucuronolactone <=> D-Glucarate. D-Glucuronolactone + NAD+ + 2 H2O <=> D-Glucarate + NADH + H+ (R02957, EC 1.2.1.3). Catalysed by aldehyde dehydrogenase (NAD+): ALDH1B1, ALDH2, ALDH3A2, 128069672; aldehyde dehydrogenase family 9 member A1: ALDH9A1, 128045524; aldehyde dehydrogenase family 7 member A1: ALDH7A1.
- L-Arabitol <=> L-Arabinose. L-Arabitol + NAD+ <=> L-Arabinose + NADH + H+ (R01758, EC 1.1.1.21). Catalysed by aldehyde reductase: 128046310, 128046457.
- L-Arabitol <=> L-Arabinose. L-Arabitol + NADP+ <=> L-Arabinose + NADPH + H+ (R01759, EC 1.1.1.21). Catalysed by aldehyde reductase: 128046310, 128046457.
- (GlcNAc)3 (Man)3 (Asn)1 <=> (GlcNAc)3 (LFuc)1 (Man)3 (Asn)1. GDP-L-fucose + G00014 <=> GDP + G10770 (R09319, EC 2.4.1.68). Catalysed by glycoprotein 6-alpha-L-fucosyltransferase: FUT8.
- (Gal)1 (GlcNAc)3 (LFuc)1 (Man)3 (Asn)1 <=> (Gal)1 (GlcNAc)2 (LFuc)1 (Man)3 (Asn)1. G13057 + H2O <=> N-Acetyl-D-glucosamine + G13058 (R09323, EC 3.2.1.52). Catalysed by hexosaminidase: HEXD (128064533).
- Indole-3-acetaldehyde <=> Indole-3-acetate. Indole-3-acetaldehyde + NAD+ + H2O <=> Indole-3-acetate + NADH + H+ (R02678, EC 1.2.1.3). Catalysed by aldehyde dehydrogenase (NAD+): ALDH1B1, ALDH2, ALDH3A2, 128069672; aldehyde dehydrogenase family 9 member A1: ALDH9A1, 128045524; aldehyde dehydrogenase family 7 member A1: ALDH7A1.
- L-Tryptophan <=> Indolepyruvate. L-Tryptophan + H2O + Oxygen <=> Indolepyruvate + Ammonia + Hydrogen peroxide (R00677, EC 1.4.3.2). Catalysed by L-amino-acid oxidase: 128045761, 128051007, 128062953.
- 3,4-Dihydroxyphenylacetaldehyde <=> 3,4-Dihydroxyphenylacetate. 3,4-Dihydroxyphenylacetaldehyde + NAD+ + H2O <=> 3,4-Dihydroxyphenylacetate + NADH + H+ (R03300, EC 1.2.1.5). Catalysed by aldehyde dehydrogenase (NAD(P)+): ALDH3A1, ALDH3B1, 128068951.
- 3,4-Dihydroxyphenylacetaldehyde <=> 3,4-Dihydroxyphenylacetate. 3,4-Dihydroxyphenylacetaldehyde + NADP+ + H2O <=> 3,4-Dihydroxyphenylacetate + NADPH + H+ (R03302, EC 1.2.1.5). Catalysed by aldehyde dehydrogenase (NAD(P)+): ALDH3A1, ALDH3B1, 128068951.
- L-Formylkynurenine <=> Formylanthranilate. L-Formylkynurenine + H2O <=> Formylanthranilate + L-Alanine (R03936, EC 3.7.1.3). Catalysed by kynureninase: KYNU.
- Formylanthranilate <=> Anthranilate. Formylanthranilate + H2O <=> Formate + Anthranilate (R00988, EC 3.5.1.9). Catalysed by arylformamidase: AFMID.
- Anthranilate <=> L-Kynurenine. L-Kynurenine + H2O <=> Anthranilate + L-Alanine (R00987, EC 3.7.1.3). Catalysed by kynureninase: KYNU.
- L-Kynurenine <=> 4-(2-Aminophenyl)-2,4-dioxobutanoate. L-Kynurenine + 2-Oxoglutarate <=> 4-(2-Aminophenyl)-2,4-dioxobutanoate + L-Glutamate (R01956, EC 2.6.1.7). Catalysed by kynurenine---oxoglutarate transaminase / cysteine-S-conjugate beta-lyase / glutamine---phenylpyruvate transaminase: KYAT3, 128071357; kynurenine/2-aminoadipate aminotransferase: AADAT.
- 3-Hydroxyanthranilate <=> Cinnavalininate. 2 3-Hydroxyanthranilate + 4 Oxygen <=> Cinnavalininate + 2 Superoxide + 2 Hydrogen peroxide + 2 H+ (R02670, EC 1.11.1.6). Catalysed by catalase: CAT, 128071367.
- Nicotinate D-ribonucleotide <=> Nicotinate. Nicotinate D-ribonucleotide + Diphosphate + ADP + Orthophosphate <=> Nicotinate + 5-Phospho-alpha-D-ribose 1-diphosphate + ATP + H2O + H+ (R01724, EC 6.3.4.21). Catalysed by nicotinate phosphoribosyltransferase: NAPRT (128059452).
- Nicotinamide <=> 1-Methylnicotinamide. S-Adenosyl-L-methionine + Nicotinamide + H+ <=> S-Adenosyl-L-homocysteine + 1-Methylnicotinamide (R01269, EC 2.1.1.1). Catalysed by nicotinamide N-methyltransferase: 128060474.
- 1-Methylnicotinamide <=> N1-Methyl-4-pyridone-5-carboxamide. 1-Methylnicotinamide + Oxygen + H2O <=> N1-Methyl-4-pyridone-5-carboxamide + Hydrogen peroxide + H+ (R04085, EC 1.2.3.1). Catalysed by aldehyde oxidase: 128060881, 128064585, AOX1.
- 1-Methylnicotinamide <=> N1-Methyl-2-pyridone-5-carboxamide. 1-Methylnicotinamide + Oxygen + H2O <=> N1-Methyl-2-pyridone-5-carboxamide + Hydrogen peroxide + H+ (R08408, EC 1.2.3.1). Catalysed by aldehyde oxidase: 128060881, 128064585, AOX1.
- Nicotinate D-ribonucleotide <=> Deamino-NAD+. Deamino-NAD+ + H2O <=> AMP + Nicotinate D-ribonucleotide (R03004, EC 3.6.1.22, 3.6.1.9). Catalysed by ectonucleotide pyrophosphatase/phosphodiesterase family member 1/3: ENPP1, ENPP3; NAD+ diphosphatase: NUDT13 (128047433), NUDT12 (128051520), 128071146.
- Nicotinate D-ribonucleotide <=> Nicotinate D-ribonucleoside. Nicotinate D-ribonucleotide + H2O <=> Nicotinate D-ribonucleoside + Orthophosphate (R03346, EC 3.1.3.5). Catalysed by 5'-nucleotidase: NT5C1A, NT5DC4, NT5C1B, NT5M, NT5C, NT5C2; 5'-nucleotidase: NT5E.
- Nicotinate D-ribonucleoside <=> Nicotinate. Nicotinate D-ribonucleoside + Orthophosphate <=> Nicotinate + alpha-D-Ribose 1-phosphate + H+ (R02295, EC 2.4.2.1). Catalysed by purine-nucleoside phosphorylase: 128054658, 128054659, 128054660, 128054661.
- Nicotinate D-ribonucleotide <=> Nicotinate D-ribonucleoside. Nicotinate D-ribonucleotide + ADP <=> Nicotinate D-ribonucleoside + ATP (R03347, EC 2.7.1.173). Catalysed by nicotinamide/nicotinate riboside kinase: NMRK2 (128051318), NMRK1 (128052328).
- NAD+ <=> Nicotinamide. NAD+ + H2O <=> Nicotinamide + ADP-ribose (R00102, EC 3.2.2.6). Catalysed by ADP-ribosyl cyclase 1: CD38 (128049963); ADP-ribosyl cyclase 2: BST1 (128049684); NAD(+) hydrolase SARM1: SARM1 (128065230).
- NAD+ <=> NADP+. ATP + NAD+ <=> ADP + NADP+ (R00104, EC 2.7.1.23). Catalysed by NAD+ kinase: NADK (128061498), NADK2 (128066054).
- NAD+ <=> Nicotinamide. NAD+ + Histone N6-acetyl-L-lysine + H2O <=> Nicotinamide + Histone-L-lysine + O-Acetyl-ADP-ribose + H+ (R10633, EC 2.3.1.286). Catalysed by NAD-dependent protein deacetylase sirtuin 1: SIRT1 (128048381); NAD-dependent protein deacetylase sirtuin 2: SIRT2 (128063116); NAD-dependent protein deacetylase sirtuin 3: SIRT3 (128068683); NAD-dependent protein deacetylase/lipoamidase sirtuin 4: SIRT4 (128062402); NAD-dependent protein deacetylase sirtuin 5: SIRT5 (128056091); NAD-dependent protein deacetylase sirtuin 6: SIRT6 (128051160); NAD-dependent protein deacetylase sirtuin 7: SIRT7 (128065011).
- NAD+ <=> Nicotinamide. NAD+ + Protein N6-acetyl-L-lysine + H2O <=> Nicotinamide + Protein lysine + O-Acetyl-ADP-ribose + H+ (R10634, EC 2.3.1.286). Catalysed by NAD-dependent protein deacetylase sirtuin 1: SIRT1; NAD-dependent protein deacetylase sirtuin 2: SIRT2; NAD-dependent protein deacetylase sirtuin 3: SIRT3; NAD-dependent protein deacetylase/lipoamidase sirtuin 4: SIRT4; NAD-dependent protein deacetylase sirtuin 5: SIRT5; NAD-dependent protein deacetylase sirtuin 6: SIRT6; NAD-dependent protein deacetylase sirtuin 7: SIRT7.
- NAD+ <=> NADP+. NADPH + NAD+ + H+ <=> NADP+ + NADH + H+ (R13176, EC 7.1.1.1). Catalysed by proton-translocating NAD(P)+ transhydrogenase: NNT (128065967).
- dGDP <=> dGTP. dGTP + Pyruvate <=> dGDP + Phosphoenolpyruvate (R01858, EC 2.7.1.40). Catalysed by pyruvate kinase: PKM; pyruvate kinase isozymes R/L: PKLR.
- dGDP <=> dGMP. ATP + dGMP <=> ADP + dGDP (R02090, EC 2.7.4.8). Catalysed by guanylate kinase: GUK1.
- dCDP <=> dCMP. ATP + dCMP <=> ADP + dCDP (R01665, EC 2.7.4.14). Catalysed by UMP-CMP kinase: CMPK1; UMP-CMP kinase 2, mitochondrial: CMPK2.
- dCDP <=> dCMP. dCDP + H2O <=> dCMP + Orthophosphate (R01667, EC 3.6.1.12). Catalysed by dCTP diphosphatase: DCTPP1.
- Links Enzyme N6-(lipoyl)lysine + 4-Methyl-2-oxopentanoate and [Dihydrolipoyllysine-residue (2-methylpropanoyl)transferase] S-(3-methylbutanoyl)dihydrolipoyllysine. 4-Methyl-2-oxopentanoate + Enzyme N6-(lipoyl)lysine <=> [Dihydrolipoyllysine-residue (2-methylpropanoyl)transferase] S-(3-methylbutanoyl)dihydrolipoyllysine + CO2 (R01702, EC 1.2.4.4). Catalysed by 2-oxoisovalerate dehydrogenase E1 component subunit alpha: BCKDHA; 2-oxoisovalerate dehydrogenase E1 component subunit beta: BCKDHB.
- L-Arginine <=> N(omega)-Hydroxyarginine. L-Arginine + Oxygen + NADPH + H+ <=> N(omega)-Hydroxyarginine + NADP+ + H2O (R00558, EC 1.14.13.39). Catalysed by nitric-oxide synthase, brain: NOS1 (128062518); nitric-oxide synthase, inducible: NOS2 (128065005); nitric-oxide synthase, endothelial: NOS3 (128046225).
- N(omega)-Hydroxyarginine <=> Nitric oxide. NADPH + 2 N(omega)-Hydroxyarginine + 2 Oxygen + H+ <=> NADP+ + 2 Nitric oxide + 2 L-Citrulline + 2 H2O (R00111, EC 1.14.13.39). Catalysed by nitric-oxide synthase, brain: NOS1; nitric-oxide synthase, inducible: NOS2; nitric-oxide synthase, endothelial: NOS3.
- 4-Guanidinobutanoate <=> 4-Aminobutanoate. L-Arginine + 4-Aminobutanoate <=> L-Ornithine + 4-Guanidinobutanoate (R01989, EC 2.1.4.1). Catalysed by glycine amidinotransferase: GATM.
- 4-Aminobutanoate <=> Homocarnosine. ATP + L-Histidine + 4-Aminobutanoate <=> ADP + Orthophosphate + Homocarnosine (R01991, EC 6.3.2.11). Catalysed by carnosine synthase: CARNS1.
- 4-Aminobutanoate <=> Homocarnosine. Homocarnosine + H2O <=> 4-Aminobutanoate + L-Histidine (R01992, EC 3.4.13.18, 3.4.13.20). Catalysed by beta-Ala-His dipeptidase: CNDP1; cytosolic nonspecific dipeptidase: CNDP2.
- 4-Guanidinobutanoate <=> 4-Aminobutanoate. 4-Guanidinobutanoate + H2O <=> 4-Aminobutanoate + Urea (R01990, EC 3.5.3.7). Catalysed by taurocyamine/4-guanidinobutanoate/3-guanidinopropanoate hydrolase: AGMAT (128061710).
- D-Arginine <=> 5-Guanidino-2-oxopentanoate. D-Arginine + H2O + Oxygen <=> 5-Guanidino-2-oxopentanoate + Ammonia + Hydrogen peroxide (R02923, EC 1.4.3.3). Catalysed by D-amino-acid oxidase: DAO.
- L-Citrulline <=> L-Arginine. 2 L-Arginine + 4 Oxygen + 3 NADPH + 3 H+ <=> 2 Nitric oxide + 2 L-Citrulline + 3 NADP+ + 4 H2O (R00557, EC 1.14.13.39). Catalysed by nitric-oxide synthase, brain: NOS1; nitric-oxide synthase, inducible: NOS2; nitric-oxide synthase, endothelial: NOS3.
- Pyridoxal phosphate <=> Pyridoxamine phosphate. Pyridoxamine phosphate + H2O + Oxygen <=> Pyridoxal phosphate + Ammonia + Hydrogen peroxide (R00277, EC 1.4.3.5). Catalysed by pyridoxamine 5'-phosphate oxidase: PNPO.
- Pyridoxamine phosphate <=> Pyridoxamine. ATP + Pyridoxamine <=> ADP + Pyridoxamine phosphate (R02493, EC 2.7.1.35). Catalysed by pyridoxine kinase: PDXK.
- Pyridoxamine phosphate <=> Pyridoxamine. Pyridoxamine + Orthophosphate <=> Pyridoxamine phosphate + H2O (R02494, EC 3.1.3.74). Catalysed by pyridoxal phosphatase: PDXP; pyridoxal phosphate phosphatase PHOSPHO2: PHOSPHO2.
- D-Gluconic acid <=> D-Glucono-1,5-lactone. D-Glucono-1,5-lactone + H2O <=> D-Gluconic acid (R01519, EC 3.1.1.17). Catalysed by gluconolactonase: RGN.
- D-Gluconic acid <=> 6-Phospho-D-gluconate. ATP + D-Gluconic acid <=> ADP + 6-Phospho-D-gluconate (R01737, EC 2.7.1.12). Catalysed by gluconokinase: IDNK (128052806).
- Tryptamine <=> Indole-3-acetaldehyde. Tryptamine + H2O + Oxygen <=> Indole-3-acetaldehyde + Ammonia + Hydrogen peroxide (R02173, EC 1.4.3.22, 1.4.3.4). Catalysed by monoamine oxidase: MAOB, MAOA; diamine oxidase: AOC1 (128046665).
- Tryptamine <=> N-Methyltryptamine. S-Adenosyl-L-methionine + Tryptamine <=> S-Adenosyl-L-homocysteine + N-Methyltryptamine (R02174, EC 2.1.1.49). Catalysed by methyltransferase: INMT (128047032).
- Pregnenolone <=> 3beta-Hydroxypregn-5-en-20-one sulfate. Pregnenolone + Sulfate <=> 3beta-Hydroxypregn-5-en-20-one sulfate + H2O (R08942, EC 3.1.6.2). Catalysed by steryl-sulfatase: STS.
- Pregnenolone <=> 3beta-Hydroxypregn-5-en-20-one sulfate. Pregnenolone + 3'-Phosphoadenylyl sulfate <=> 3beta-Hydroxypregn-5-en-20-one sulfate + Adenosine 3',5'-bisphosphate (R08978, EC 2.8.2.2). Catalysed by alcohol sulfotransferase: SULT2B1.
- 17alpha-Hydroxyprogesterone <=> Androstenedione. 17alpha-Hydroxyprogesterone + [Reduced NADPH---hemoprotein reductase] + Oxygen <=> Androstenedione + Acetate + [Oxidized NADPH---hemoprotein reductase] + H2O (R08518, EC 1.14.14.32). Catalysed by steroid 17alpha-monooxygenase / 17alpha-hydroxyprogesterone deacetylase: 128067746, 128071173.
- Androstenedione <=> 11beta-Hydroxyandrost-4-ene-3,17-dione. 2 Reduced adrenal ferredoxin + Androstenedione + Oxygen + 2 H+ <=> 11beta-Hydroxyandrost-4-ene-3,17-dione + 2 Oxidized adrenal ferredoxin + H2O (R02725, EC 1.14.15.4). Catalysed by steroid 11beta-monooxygenase: 128059464, 128059476.
- 11beta-Hydroxyandrost-4-ene-3,17-dione <=> Adrenosterone. 11beta-Hydroxyandrost-4-ene-3,17-dione + NADP+ <=> Adrenosterone + NADPH + H+ (R04758, EC 1.1.1.146). Catalysed by corticosteroid 11-beta-dehydrogenase isozyme 1: HSD11B1L, HSD11B1.
- Androstenedione <=> 5alpha-Androstane-3,17-dione. 5alpha-Androstane-3,17-dione + NADP+ <=> Androstenedione + NADPH + H+ (R10242, EC 1.3.1.22). Catalysed by 3-oxo-5-alpha-steroid 4-dehydrogenase 1: SRD5A1; 3-oxo-5-alpha-steroid 4-dehydrogenase 2: SRD5A2; 3-oxo-5-alpha-steroid 4-dehydrogenase 3 / polyprenol reductase: SRD5A3.
- 5alpha-Androstane-3,17-dione <=> Dihydrotestosterone. 5alpha-Androstane-3,17-dione + NADPH + H+ <=> Dihydrotestosterone + NADP+ (R13220, EC 1.1.1.51, 1.1.1.64). Catalysed by aldo-keto reductase family 1 member C3: 128058197, 128058202, 128058203, 128058208, 128058211, 128058212, 128058213, 128058216; testosterone 17beta-dehydrogenase (NADP+): HSD17B3.
- 5alpha-Androstane-3,17-dione <=> Dihydrotestosterone. 5alpha-Androstane-3,17-dione + NADH + H+ <=> Dihydrotestosterone + NAD+ (R13221, EC 1.1.1.51). Catalysed by aldo-keto reductase family 1 member C3: 128058197, 128058202, 128058203, 128058208, 128058211, 128058212, 128058213, 128058216.
- Androsterone <=> 5alpha-Androstane-3,17-dione. Androsterone + NAD+ <=> 5alpha-Androstane-3,17-dione + NADH + H+ (R02476, EC 1.1.1.239, 1.1.1.-). Catalysed by 17beta-estradiol 17-dehydrogenase / all-trans-retinol dehydrogenase (NAD+) / 3alpha(17beta)-hydroxysteroid dehydrogenase (NAD+): 128048794; 11-cis-retinol dehydrogenase / 3alpha-hydroxysteroid dehydrogenase: RDH5; retinol dehydrogenase / 3alpha-hydroxysteroid dehydrogenase: DHRS9.
- Androsterone <=> Androsterone glucuronide. Androsterone + UDP-glucuronate <=> Androsterone glucuronide + UDP (R02478, EC 2.4.1.17). Catalysed by glucuronosyltransferase: 128045030, 128045629, 128045630, 128045641, 128045642, 128049381, 128049407, 128049411, 128049412, 128049413, 128049450, 128049646, 128049668, 128049669, 128049673, 128049693, 128049844, 128049854.
- Progesterone <=> 5beta-Pregnane-3,20-dione. 5beta-Pregnane-3,20-dione + Acceptor <=> Progesterone + Reduced acceptor (R02215, EC 1.3.99.6). Catalysed by 3-oxo-5-beta-steroid 4-dehydrogenase: AKR1D1.
- Progesterone <=> 11beta-Hydroxyprogesterone. Progesterone + 2 Reduced ferredoxin + Oxygen + 2 H+ <=> 11beta-Hydroxyprogesterone + 2 Oxidized ferredoxin + H2O (R02218, EC 1.14.15.4). Catalysed by steroid 11beta-monooxygenase: 128059464, 128059476.
- 11beta-Hydroxyprogesterone <=> Corticosterone. 11beta-Hydroxyprogesterone + [Reduced NADPH---hemoprotein reductase] + Oxygen <=> Corticosterone + [Oxidized NADPH---hemoprotein reductase] + H2O (R03849, EC 1.14.14.16). Catalysed by steroid 21-monooxygenase: 128056435.
- Progesterone <=> 5beta-Pregnane-3,20-dione. Progesterone + NADPH + H+ <=> 5beta-Pregnane-3,20-dione + NADP+ (R02219, EC 1.3.1.3). Catalysed by 3-oxo-5-beta-steroid 4-dehydrogenase: AKR1D1.
- Dehydroepiandrosterone <=> Dehydroepiandrosterone sulfate. Dehydroepiandrosterone sulfate + H2O <=> Dehydroepiandrosterone + Sulfate (R03404, EC 3.1.6.2). Catalysed by steryl-sulfatase: STS.
- Dehydroepiandrosterone <=> Dehydroepiandrosterone sulfate. 3'-Phosphoadenylyl sulfate + Dehydroepiandrosterone <=> Adenosine 3',5'-bisphosphate + Dehydroepiandrosterone sulfate (R03405, EC 2.8.2.2). Catalysed by alcohol sulfotransferase: SULT2B1.
- Estrone <=> Estrone 3-sulfate. 3'-Phosphoadenylyl sulfate + Estrone <=> Adenosine 3',5'-bisphosphate + Estrone 3-sulfate (R02350, EC 2.8.2.4). Catalysed by estrone sulfotransferase: 128049889.
